KBase model GCF_000009865.1: Oxidative Phosphorylation
Organism: Staphylococcus haemolyticus JCSC1435
10 reactions and 15 genes.
The model file names no subsystems; reactions are grouped by the subsystem or pathway that their identifiers have in BiGG, VMH, KEGG or MetaCyc, so a group may be only a fragment of its pathway.

1. hydrogenase (ubiquinone-8: 2 protons), EC 1.18.99.1
   2 H+ [cytosol] + H2 [cytosol] + Ubiquinone-8 [cytosol] -> 2 H+ [extracellular space] + Ubiquinol-8 [cytosol]
   Genes: SH_RS09115

2. succinate dehyrdogenase
   FADH2 + Ubiquinone-8 -> FAD + H+ + Ubiquinol-8  (cytosol)
   Genes: (SH_RS08835 and SH_RS08840) or SH_RS08845

3. quinone reductase, EC 1.6.5.2, 1.6.5.3
   NADH + H+ + 2-Demethylmenaquinone 8 -> NAD + 2-Demethylmenaquinol 8  (cytosol)
   Genes: (SH_RS09785 and SH_RS09770) or SH_RS12430

4. lactate oxidation, EC 1.1.2.3
   L-Lactate + Ubiquinone-8 -> Pyruvate + Ubiquinol-8  (cytosol)
   Genes: SH_RS02420

5. Nitrate reductase (Ubiquinol-8), EC 1.7.99.4
   2 H+ [cytosol] + Nitrate [cytosol] + Ubiquinol-8 [cytosol] -> H2O [cytosol] + 2 H+ [extracellular space] + Nitrite [cytosol] + Ubiquinone-8 [cytosol]
   Genes: SH_RS03050 and SH_RS03045 and SH_RS03040 and SH_RS03035

6. Nitrate reductase (Menaquinol-8)
   2 H+ [cytosol] + Nitrate [cytosol] + Menaquinol 8 [cytosol] <-> H2O [cytosol] + 2 H+ [extracellular space] + Nitrite [cytosol] + Menaquinone 8 [cytosol]
   Genes: SH_RS03020 or (SH_RS03050 and SH_RS03045 and SH_RS03040 and SH_RS03035)

7. NADH dehydrogenase (menaquinone-8 & 0 protons), EC 1.6.5.3
   NADH + H+ + Menaquinone 8 -> NAD + Menaquinol 8  (cytosol)
   Genes: (SH_RS09785 and SH_RS09770) or SH_RS12430

8. cytochrome oxidase bd (menaquinol-8: 2 protons)
   0.5 O2 [cytosol] + 2 H+ [cytosol] + Menaquinol 8 [cytosol] -> H2O [cytosol] + 2 H+ [extracellular space] + Menaquinone 8 [cytosol]
   Genes: SH_RS09115 or SH_RS09110 or SH_RS08845

9. glycerol-3-phosphate dehydrogenase (menaquinone-8), EC 1.1.99.5
   Glycerol-3-phosphate + Menaquinone 8 -> Glycerone-phosphate + Menaquinol 8  (cytosol)
   Genes: SH_RS07825

10. L-Lactate dehydrogenase (menaquinone), EC 1.1.2.3
   L-Lactate + Menaquinone 8 -> Pyruvate + Menaquinol 8  (cytosol)
   Genes: SH_RS02420

Genes: SH_RS09115, SH_RS08835, SH_RS08840, SH_RS08845, SH_RS09785, SH_RS09770, SH_RS12430, SH_RS02420, SH_RS07825, SH_RS03020, SH_RS03050, SH_RS03045, SH_RS03040, SH_RS03035, SH_RS09110